One subsystem of Escherichia_6 (cgj-tang/MAMBO_MCMC_run), a genome-scale metabolic model of an organism or community that the file does not name: 7 reactions and 5 genes.
The model file names no subsystems; reactions are grouped by the subsystem or pathway that their identifiers have in BiGG, VMH, KEGG or MetaCyc, so a group may be only a fragment of its pathway.

- NADP + 5-Methyltetrahydrofolate <=> NADPH + H+ + 5-10-Methylenetetrahydrofolate in the cytosol_0. 5-methyltetrahydrofolate:NADP+ oxidoreductase (EC 1.5.1.20), encoded by kb|g.3205.peg.596.
- NAD + 5-Methyltetrahydrofolate <=> NADH + H+ + 5-10-Methylenetetrahydrofolate in the cytosol_0. 5-methyltetrahydrofolate:NAD+ oxidoreductase (EC 1.5.1.20), encoded by kb|g.3205.peg.596.
- NADP + 5-10-Methylenetetrahydrofolate <=> NADPH + 5-10-Methenyltetrahydrofolate in the cytosol_0. 5,10-methylenetetrahydrofolate:NADP+ oxidoreductase (EC 1.5.1.5), encoded by (kb|g.3205.peg.1252) and (kb|g.3205.peg.1252).
- H2O + 5-10-Methenyltetrahydrofolate <=> H+ + 10-Formyltetrahydrofolate in the cytosol_0. 5,10-Methenyltetrahydrofolate 5-hydrolase(decyclizing) (EC 3.5.4.9), encoded by (kb|g.3205.peg.1252) and (kb|g.3205.peg.1252).
- ATP + 5-Formyltetrahydrofolate => ADP + Phosphate + 5-10-Methenyltetrahydrofolate in the cytosol_0. 5-Formyltetrahydrofolate cyclo-ligase (ADP-forming) (EC 6.3.3.2), encoded by kb|g.3205.peg.489.
- NADP + Tetrahydrofolate <=> NADPH + H+ + Dihydrofolate in the cytosol_0. 5,6,7,8-Tetrahydrofolate:NADP+ oxidoreductase (EC 1.5.1.3), encoded by (kb|g.3205.peg.1822) or (kb|g.3205.peg.3675).
- NADP + Dihydrofolate <=> NADPH + H+ + Folate in the cytosol_0. Dihydrofolate:NADP+ oxidoreductase (EC 1.5.1.3), encoded by (kb|g.3205.peg.1822) or (kb|g.3205.peg.3675).

Subsystem: One carbon pool by folate